Reactions with no subsystem in Escherichia coli UM146
Subsystem of AGORA2 Escherichia coli UM146, a genome-scale metabolic model of Escherichia coli UM146, version 2.01. It holds 36 reactions and 12 genes.

1. ATP synthase (four protons for one ATP), periplasmatic (ATPS4pp)
   ADP [cytosol] + 4 H+ [periplasm] + phosphate [cytosol] → ATP [cytosol] + H2O [cytosol] + 3 H+ [cytosol]

2. cytochrome oxidase bd (ubiquinol-8: 2 protons), periplasmatic (CYTBDpp)
   2 H+ [cytosol] + 0.5 O2 [cytosol] + Ubiquinol-8 [cytosol] → H2O [cytosol] + 2 H+ [periplasm] + Ubiquinone-8 [cytosol]

3. formate dehydrogenase (quinone-8: 2 protons), periplasmatic (FDH2pp)
   Formate [cytosol] + 3 H+ [cytosol] + Ubiquinone-8 [cytosol] → CO2 [cytosol] + 2 H+ [periplasm] + Ubiquinol-8 [cytosol]

4. FMNH2-dependent monooxygenase (FDMO), EC 1.14.14.5
   Reduced FMN + Isethionic acid + O2 → FMN + glycolaldehyde + H2O + H+ + Sulfite  (cytosol)
   Genes: UM146_RS13340

5. FMNH2-dependent monooxygenase (methanesulfonate) (FDMO2), EC 1.14.14.34, 1.14.14.5, 1.14.14.
   Reduced FMN + methanesulfonate + O2 → formaldehyde + FMN + H2O + H+ + Sulfite  (cytosol)
   Genes: UM146_RS13340

6. FMNH2-dependent monooxygenase (ethanesulfonate) (FDMO3)
   ethanesulfonate + Reduced FMN + O2 → Acetaldehyde + FMN + H2O + H+ + Sulfite  (cytosol)
   Genes: UM146_RS13340

7. FMNH2-dependent monooxygenase (butanesulfonate) (FDMO4), EC 1.14.14.5
   butanesulfonate + Reduced FMN + O2 → Butanal + FMN + H2O + H+ + Sulfite  (cytosol)
   Genes: UM146_RS13340

8. FMN-dependent monooxygenase (hexanesulfonate) (FDMO5)
   Reduced FMN + hexanesulfonate + O2 → FMN + H2O + H+ + hexanal + Sulfite  (cytosol)
   Genes: UM146_RS13340

9. FMNH2-dependent monooxygenase (sulfoacetate) (FDMO6)
   Reduced FMN + O2 + sulfoacetate → FMN + glyoxylate + H2O + H+ + Sulfite  (cytosol)
   Genes: UM146_RS13340

10. frdo (FRDO), EC 1.18.1.2
   Reduced ferredoxin + NADP+ → Oxidized ferredoxin + H+ + NADPH  (cytosol)
   Genes: UM146_RS20610

11. hydrogen:ferredoxin oxidoreductase (HYD4), EC 1.12.7.2
   Reduced ferredoxin → Oxidized ferredoxin + Hydrogen  (cytosol)

12. hydrogenase (ubiquinone-8: 2 protons), periplasmatic (HYD1pp)
   Hydrogen [cytosol] + 2 H+ [cytosol] + Ubiquinone-8 [cytosol] → 2 H+ [periplasm] + Ubiquinol-8 [cytosol]

13. Hydrogenase (menaquinone8: 2 protons), periplasmatic (HYD2pp)
   Hydrogen [cytosol] + 2 H+ [cytosol] + Menaquinone 8 [cytosol] → 2 H+ [periplasm] + Menaquinol 8 [cytosol]

14. Cytochrome oxidase, proton pump (Menaquinol), periplasmatic (CYOmqpp)
   4 H+ [cytosol] + Menaquinol 8 [cytosol] + 0.5 O2 [cytosol] → H2O [cytosol] + 4 H+ [periplasm] + Menaquinone 8 [cytosol]

15. NADH dehydrogenase (menaquinone-8 & 0 protons) (NADH10), EC 1.6.5.3
   H+ + Menaquinone 8 + NADH → Menaquinol 8 + NAD+  (cytosol)
   Genes: UM146_RS12225

16. cytochrome oxidase bd (menaquinol-8: 2 protons), periplasmatic (CYTBD2pp)
   2 H+ [cytosol] + Menaquinol 8 [cytosol] + 0.5 O2 [cytosol] → H2O [cytosol] + 2 H+ [periplasm] + Menaquinone 8 [cytosol]

17. bio1
   0.0079397 10-Formyltetrahydrofolate + 0.0079397 2-Demethylmenaquinone 8 + 0.0079397 5-Methyltetrahydrofolate + 0.0079397 acyl carrier protein + 0.0018061 Peptidoglycan polymer (n subunits) + 0.0079397 Adenosylcobalamin + 0.26756 L-alanine + 0.0079397 S-Adenosyl-L-methionine + 0.1934 L-arginine + 0.14833 L-asparagine + 0.14833 L-aspartate + 41.2914 ATP + 0.0079397 calcium(2+) + 0.0079397 Chloride + 0.0085871 cardiolipin (tetraoctadecanoyl, n-C18:0) + 0.0085871 cardiolipin (14-methyl-hexadecanoyl, anteiso-C17) + 0.0085871 cardiolipin (15-methyl-hexadecanoyl, iso-C17) + 0.0079397 CoA + 0.0079397 Co2+ + 0.025039 core oligosaccharide lipid A + 0.026124 CTP + 0.0079397 Cu2+ + 0.056954 L-cysteine + 0.013275 dATP + 0.013598 dCTP + 0.013598 dGTP + DNA replication + 0.02504 dTDP-L-rhamnose + 0.013275 dTTP + 0.0079397 FAD + 0.0079397 Fe2+ + 0.0079397 Fe3+ + 0.261 L-glutamine + 0.261 L-glutamate + 0.40933 Glycine + 0.0079397 Reduced glutathione + 0.042403 GTP + 41.257 H+ + 0.081948 L-histidine + 0.27043 L-isoleucine + 0.0079397 potassium + 0.02504 KDO(2)-lipid IV(A) with laurate + 0.34746 L-leucine + 0.3237 L-lysine + 0.1135 L-methionine + 0.0079397 magnesium + 0.0079397 Mn2+ + 0.0079397 Menaquinone 8 + 0.0079397 NAD+ + 0.0079397 NADP+ + 0.0085871 phosphatidylethanolamine (dioctadecanoyl, n-C18:0) + 0.0085871 Phosphatidylethanolamine (14-methyl-hexadecanoyl, anteiso-C17) + 0.0085871 Phosphatidylethanolamine (15-methyl-hexadecanoyl, iso-C17) + 0.0085871 Phosphatidylglycerol (dioctadecanoyl, n-C18:0) + 0.0085871 Phosphatidylglycerol (14-methyl-hexadecanoyl, anteiso-C17) + 0.0085871 Phosphatidylglycerol (15-methyl-hexadecanoyl, iso-C17) + 0.17619 L-phenylalanine + 0.0079397 Protoheme + 0.16103 L-proline + Protein biosynthesis + 0.0079397 Putrescine + 0.0079397 Pyridoxal 5-phosphate + 0.0079397 Ubiquinone-8 + 0.0079397 Riboflavin + RNA transcription + 0.21675 L-serine + 0.0079397 Siroheme + 0.0079397 sulfate + 0.0079397 Spermidine + 0.0079397 5,6,7,8-Tetrahydrofolate + 0.0079397 Thiamine diphosphate + 0.18684 L-threonine + 0.054496 L-tryptophan + 0.11104 L-tyrosine + 0.0018061 Undecaprenyl diphosphate + 0.028225 UTP + 0.30772 L-valine + 0.0079397 Zinc → 0.0072242 Peptidoglycan polymer (n-1 subunits) + 41.257 ADP + 0.0079397 apoprotein + Produced biomass + 0.0079397 Cobinamide + 0.0079397 5,6-Dimethylbenzimidazole + 45.354 H2O + 41.2491 phosphate + 0.18489 Diphosphate  (cytosol)

18. Dimethyl sulfoxide reductase (Menaquinol 8) (DMSOR1), EC 1.8.5.3
   Dimethyl sulfoxide + Menaquinol 8 → Dimethyl sulfide + H2O + Menaquinone 8  (cytosol)
   Genes: UM146_RS13530 and UM146_RS13535 and UM146_RS13525

19. Dimethyl sulfoxide reductase (Menaquinol), periplasmatic (DMSORmqpp)
   Dimethyl sulfoxide [periplasm] + Menaquinol 8 [cytosol] → Dimethyl sulfide [periplasm] + H2O [periplasm] + Menaquinone 8 [cytosol]

20. Ammonia-forming cytochrome c nitrite reductase, periplasmic (Menaquinol), periplasmatic (NO2rPmqpp)
   2 H+ [periplasm] + 3 Menaquinol 8 [cytosol] + Nitrite [periplasm] → 2 H2O [periplasm] + 3 Menaquinone 8 [cytosol] + Ammonium [periplasm]

21. Nitrate reductase (Menaquinol-8), periplasmatic (NO3R2pp)
   2 H+ [cytosol] + Menaquinol 8 [cytosol] + Nitrate [cytosol] → H2O [cytosol] + 2 H+ [periplasm] + Menaquinone 8 [cytosol] + Nitrite [cytosol]

22. Cytochrome c nitrite reductase (NTRIR5), EC 1.7.2.2
   6 Ferricytochrome c + 2 H2O + Ammonium ⇌ 6 Ferrocytochrome C + 8 H+ + Nitrite  (cytosol)
   Genes: UM146_RS27265 or UM146_RS21315

23. Respiratory nitrate reductase, periplasmic (Menaquinol), periplasmatic (NO3rPmqpp)
   Menaquinol 8 [cytosol] + Nitrate [periplasm] → H2O [periplasm] + Menaquinone 8 [cytosol] + Nitrite [periplasm]

24. Ammonia-forming cytochrome c nitrite reductase, periplasmic (Ubiquinol), periplasmatic (NO2rPuqpp)
   2 H+ [periplasm] + Nitrite [periplasm] + 3 Ubiquinol-8 [cytosol] → 2 H2O [periplasm] + Ammonium [periplasm] + 3 Ubiquinone-8 [cytosol]

25. Trimethylamine N-oxide reductase (menaquinol 8) (TMAOR1), EC 1.6.6.9
   H+ + Menaquinol 8 + Trimethylamine N-oxide → H2O + Menaquinone 8 + trimethylamine  (cytosol)
   Genes: UM146_RS13530 and UM146_RS13535 and UM146_RS13525

26. Trimethylamine N-oxide reductase menaquinol 8 (extracellular) irreversible, periplasmatic (TMAOR1epp)
   H+ [periplasm] + Menaquinol 8 [cytosol] + Trimethylamine N-oxide [periplasm] → H2O [periplasm] + Menaquinone 8 [cytosol] + trimethylamine [periplasm]

27. Trimethylamine N-oxide reductase demethylmenaquinol 8 (extracellular), periplasmatic (TMAOR2epp)
   2-Demethylmenaquinol 8 [cytosol] + H+ [periplasm] + Trimethylamine N-oxide [periplasm] ⇌ 2-Demethylmenaquinone 8 [cytosol] + H2O [periplasm] + trimethylamine [periplasm]

28. Hydrogenase (Demethylmenaquinone-8: 2 protons) (HYD3), EC 1.12.99.6
   2-Demethylmenaquinone 8 + Hydrogen → 2-Demethylmenaquinol 8  (cytosol)
   Genes: (UM146_RS13175 or UM146_RS01460) and (UM146_RS01445 or UM146_RS13180)

29. Dimethyl sulfoxide reductase (Demethylmenaquinol 8) (DMSOR2), EC 1.8.5.3
   2-Demethylmenaquinol 8 + Dimethyl sulfoxide → 2-Demethylmenaquinone 8 + Dimethyl sulfide + H2O  (cytosol)
   Genes: UM146_RS13530 and UM146_RS13525 and UM146_RS13535

30. NADH dehydrogenase (demethylmenaquinone-8 & 0 protons) (NADH9), EC 1.6.5.3
   2-Demethylmenaquinone 8 + H+ + NADH → 2-Demethylmenaquinol 8 + NAD+  (cytosol)
   Genes: UM146_RS12225

31. Dimethyl sulfoxide reductase (2-demethylmenaquinone), periplasmatic (DMSORdmqpp)
   2-Demethylmenaquinol 8 [cytosol] + Dimethyl sulfoxide [periplasm] → 2-Demethylmenaquinone 8 [cytosol] + Dimethyl sulfide [periplasm] + H2O [periplasm]

32. Trimethylamine N-oxide reductase (demethylmenaquinol 8) (TMAOR2), EC 1.6.6.9
   2-Demethylmenaquinol 8 + H+ + Trimethylamine N-oxide → 2-Demethylmenaquinone 8 + H2O + trimethylamine  (cytosol)
   Genes: UM146_RS13530 and UM146_RS13525 and UM146_RS13535

33. NADH dehydrogenase (ubiquinone-8 ) (NADH5), EC 1.6.5.3
   H+ + NADH + Ubiquinone-8 → NAD+ + Ubiquinol-8  (cytosol)
   Genes: UM146_RS12225

34. NADH dehydrogenase (ubiquinone-8 & 3.5 protons), periplasmatic (NADH6pp)
   4.5 H+ [cytosol] + NADH [cytosol] + Ubiquinone-8 [cytosol] → 3.5 H+ [periplasm] + NAD+ [cytosol] + Ubiquinol-8 [cytosol]

35. Nitrate reductase (Ubiquinol-8), periplasmatic (NO3R1pp)
   2 H+ [cytosol] + Nitrate [cytosol] + Ubiquinol-8 [cytosol] → H2O [cytosol] + 2 H+ [periplasm] + Nitrite [cytosol] + Ubiquinone-8 [cytosol]

36. Respiratory nitrate reductase, periplasmic (Ubiquinol), periplasmatic (NO3rPuqpp)
   Nitrate [periplasm] + Ubiquinol-8 [cytosol] → H2O [periplasm] + Nitrite [periplasm] + Ubiquinone-8 [cytosol]

Genes: UM146_RS13530, UM146_RS13535, UM146_RS13525, UM146_RS13340, UM146_RS20610, UM146_RS13175, UM146_RS01460, UM146_RS01445, UM146_RS13180, UM146_RS12225, UM146_RS27265, UM146_RS21315